# Cardiolipin Biosynthesis CL(13:0/i-14:0/16:0/19:0) (SMP0271813)

Organism: Mus musculus
Category: Metabolite Pathway / Metabolic

## Description
Cardiolipin (CL) is an important component of the inner mitochondrial membrane where it constitutes about 20% of the total lipid composition. It is essential for the optimal function of numerous enzymes that are involved in mitochondrial energy metabolism (Wikipedia). Cardiolipin biosynthesis occurs mainly in the mitochondria, but there also exists an alternative synthesis route for CDP-diacylglycerol that takes place in the endoplasmic reticulum. This second route may supplement this pathway. All membrane-localized enzymes are coloured dark green in the image. First, dihydroxyacetone phosphate (or glycerone phosphate) from glycolysis is used by the cytosolic enzyme glycerol-3-phosphate dehydrogenase [NAD(+)] to synthesize sn-glycerol 3-phosphate. Second, the mitochondrial outer membrane enzyme glycerol-3-phosphate acyltransferase esterifies an acyl-group to the sn-1 position of sn-glycerol 3-phosphate to form 1-acyl-sn-glycerol 3-phosphate (lysophosphatidic acid or LPA). Third, the enzyme 1-acyl-sn-glycerol-3-phosphate acyltransferase converts LPA into phosphatidic acid (PA or 1,2-diacyl-sn-glycerol 3-phosphate) by esterifying an acyl-group to the sn-2 position of the glycerol backbone. PA is then transferred to the inner mitochondrial membrane to continue cardiolipin synthesis. Fourth, magnesium-dependent phosphatidate cytidylyltransferase catalyzes the conversion of PA into CDP-diacylglycerol. Fifth, CDP-diacylglycerol--glycerol-3-phosphate 3-phosphatidyltransferase synthesizes phosphatidylglycerophosphate (PGP). Sixth, phosphatidylglycerophosphatase and protein-tyrosine phosphatase dephosphorylates PGP to form phosphatidylglycerol (PG). Last, cardiolipin synthase catalyzes the synthesis of cardiolipin by transferring a phosphatidyl group from a second CDP-diacylglycerol to PG. It requires a divalent metal cation cofactor.

## References
PMID 3027100, PMID 3755721, PMID 3015943, PMID 1721057, PMID 16682971, PMID 16141072